filtered-Reactions.tbl (DriesClose/Validation-PaRMMoSaHN): noradrenaline and adrenaline degradation
Organism: an organism or community that the file does not name
60 reactions and 10 genes.

reaction | equation | compartment | EC | gene rule | PMID
rxn00196_c0: 2,5-dioxopentanoate:NADP+ 5-oxidoreductase | H2O + NADP + 2,5-Dioxopentanoate <-> 2 H+ + 2-Oxoglutarate + NADPH | cytosol | 1.2.1.3, 1.1.1.70 | OCPOBL_10960 | -
rxn00543_c0: Ethanol:NAD+ oxidoreductase | NAD + Ethanol <-> H+ + NADH + Acetaldehyde | cytosol | 1.1.1.1 | OCPOBL_06535 or OCPOBL_08295 or OCPOBL_15640 | -
rxn00506_c0: Acetaldehyde:NAD+ oxidoreductase | H2O + NAD + Acetaldehyde -> 2 H+ + NADH + Acetate | cytosol | 1.2.1.3, 1.1.1.70 | OCPOBL_10960 | -
rxn31363_c0: aldehyde dehydrogenase, putative / antiquitin, putative | H2O + NADP + Acetaldehyde -> 2 H+ + NADPH + Acetate | cytosol | 1.2.1.3, 1.1.1.70 | OCPOBL_10960 | -
rxn00653_c0: 3-aminopropanal:NAD+ oxidoreductase | 2 H+ + NADH + beta-Alanine <-> H2O + NAD + 3-Aminopropanal | cytosol | 1.2.1.3, 1.1.1.70 | OCPOBL_10960 | -
rxn00763_c0: Glycerol:NAD+ oxidoreductase | NAD + Glycerol <-> H+ + NADH + D-Glyceraldehyde | cytosol | 1.1.1.1 | OCPOBL_02805 or OCPOBL_03470 or OCPOBL_06535 or OCPOBL_08295 or OCPOBL_15640 | -
rxn01286_c0: D-Glyceraldehyde:NAD+ oxidoreductase | H2O + NAD + D-Glyceraldehyde -> 2 H+ + NADH + Glycerate | cytosol | 1.2.1.3, 1.1.1.70 | OCPOBL_10960 | -
rxn01459_c0: 4-Aminobutyraldehyde:NAD+ oxidoreductase | H2O + NADP + 4-Aminobutanal -> 2 H+ + NADPH + GABA | cytosol | 1.2.1.3, 1.1.1.70 | OCPOBL_10960 | -
rxn01530_c0: Retinol:NAD+ oxidoreductase | NAD + Retinol <-> H+ + NADH + Retinal | cytosol | 1.1.1.1 | OCPOBL_06535 or OCPOBL_08295 or OCPOBL_15640 | -
rxn01564_c0: Tryptamine:oxygen oxidoreductase(deaminating)(flavin-containing) | H2O + O2 + Tryptamine -> H2O2 + NH3 + Indoleacetaldehyde | cytosol | 1.4.3.4, 1.4.3.9 | OCPOBL_01345 or OCPOBL_01800 or OCPOBL_01850 or OCPOBL_01920 | -
rxn01937_c0: Indole-3-acetaldehyde:NAD+ oxidoreductase | H2O + NAD + Indoleacetaldehyde <-> 2 H+ + NADH + Indoleacetate | cytosol | 1.2.1.3, 1.1.1.70 | OCPOBL_10960 | -
rxn01710_c0: Propane-1,3-diol:NAD+ 1-oxidoreductase | H+ + NADH + Propanal <-> NAD + Optal | cytosol | 1.1.1.1 | OCPOBL_06535 or OCPOBL_08295 or OCPOBL_10960 or OCPOBL_15640 | -
rxn01715_c0: Tyramine:oxygen oxidoreductase(deaminating)(flavin-containing) | H2O + O2 + Tyramine -> H2O2 + NH3 + 4-Hydroxyphenylacetaldehyde | cytosol | 1.4.3.4, 1.4.3.9 | OCPOBL_01345 or OCPOBL_01800 or OCPOBL_01850 or OCPOBL_01920 | -
rxn02996_c0: 4-Hydroxyphenylethanol:NAD+ oxidoreductase | NAD + Tyrosol <-> H+ + NADH + 4-Hydroxyphenylacetaldehyde | cytosol | 1.1.1.1 | OCPOBL_06535 or OCPOBL_08295 or OCPOBL_15640 | -
rxn01833_c0: Aminoacetone:oxygen oxidoreductase(deaminating)(flavin-containing) | H2O + O2 + Aminoacetone -> H2O2 + NH3 + 2-Oxopropanal | cytosol | 1.4.3.4, 1.4.3.9 | OCPOBL_01345 or OCPOBL_01800 or OCPOBL_01850 or OCPOBL_01920 | -
rxn38862_c0: ALDEHYDE DEHYDROGENASE | H2O + NAD + 2-Oxopropanal -> Pyruvate + 2 H+ + NADH | cytosol | 1.2.1.3, 1.1.1.70 | OCPOBL_10960 | -
rxn01836_c0: 4-[(1R)-2-Amino-1-hydroxyethyl]-1,2-benzenediol:oxygen oxidoreductase(deaminating)(flavin-containing) | H2O + O2 + Arterenol -> H2O2 + NH3 + 3,4-Dihydroxymandelaldehyde | cytosol | 1.4.3.4, 1.4.3.9 | OCPOBL_01345 or OCPOBL_01800 or OCPOBL_01850 or OCPOBL_01920 | -
rxn03333_c0: 3,4-Dihydroxyphenylethyleneglycol:NAD+ oxidoreductase | NAD + 3,4-Dihydroxyphenylethyleneglycol <-> H+ + NADH + 3,4-Dihydroxymandelaldehyde | cytosol | 1.1.1.1 | OCPOBL_06535 or OCPOBL_08295 or OCPOBL_15640 | -
rxn03335_c0: 3,4-Dihydroxymandelaldehyde:NAD+ oxidoreductase | H2O + NAD + 3,4-Dihydroxymandelaldehyde <-> 2 H+ + NADH + Dihydroxymandelic acid | cytosol | 1.2.1.3, 1.1.1.70 | OCPOBL_10960 | -
rxn01851_c0: 4-aminobutanal:NAD+ 1-oxidoreductase | H2O + NAD + 4-Aminobutanal -> 2 H+ + NADH + GABA | cytosol | 1.2.1.3, 1.1.1.70 | OCPOBL_10960 | -
rxn01902_c0: Phenylethylalcohol:NAD+ oxidoreductase | NAD + 2-phenylethanol <-> H+ + NADH + alpha-Tolualdehyde | cytosol | 1.1.1.1 | OCPOBL_06535 or OCPOBL_08295 or OCPOBL_15640 | -
rxn01903_c0: Phenethylamine:oxygen oxidoreductase (deaminating) | H2O + O2 + Phenethylamine -> H2O2 + NH3 + alpha-Tolualdehyde | cytosol | 1.4.3.4, 1.4.3.9 | OCPOBL_01345 or OCPOBL_01800 or OCPOBL_01850 or OCPOBL_01920 | -
rxn02081_c0: 5-Hydroxytryptamine:oxygen oxidoreductase(deaminating)(flavin-containing) | H2O + O2 + Serotonin -> H2O2 + NH3 + 5-Hydroxyindoleacetaldehyde | cytosol | 1.4.3.4, 1.4.3.9 | OCPOBL_01345 or OCPOBL_01800 or OCPOBL_01850 or OCPOBL_01920 | -
rxn03354_c0: 5-Hydroxyindoleacetaldehyde:NAD+ oxidoreductase | H2O + NAD + 5-Hydroxyindoleacetaldehyde <-> 2 H+ + NADH + 5-Hydroxyindoleacetate | cytosol | 1.2.1.3, 1.1.1.70 | OCPOBL_10960 | -
rxn02087_c0: 4-[(1R)-1-Hydroxy-2-(methylamino)ethyl]-1,2-benzenediol:oxygen oxidoreductase(deaminating)(flavin-containing) | H2O + O2 + L-Adrenaline -> H2O2 + 3,4-Dihydroxymandelaldehyde + Methanamine | cytosol | 1.4.3.4, 1.4.3.9 | OCPOBL_01345 or OCPOBL_01800 or OCPOBL_01850 or OCPOBL_01920 | -
rxn02106_c0: 2-Propyn-1-al:NAD+ oxidoreductase | H2O + NAD + 2-Propyn-1-al <-> 2 H+ + NADH + Propynoate | cytosol | 1.2.1.3, 1.1.1.70 | OCPOBL_10960 | -
rxn02122_c0: D-Glucuronolactone:NAD+ oxidoreductase | 2 H2O + NAD + Glucurone -> 3 H+ + NADH + D-Glucarate | cytosol | 1.2.1.3, 1.1.1.70 | OCPOBL_10960 | -
rxn02350_c0: 4-Trimethylammoniobutanal:NAD+ 1-oxidoreductase | H2O + NAD + 4-Trimethylammoniobutanal <-> 2 H+ + NADH + gamma-butyrobetaine | cytosol | 1.2.1.3, 1.1.1.70 | OCPOBL_10960 | -
rxn02729_c0: (S)-Methylmalonate semialdehyde:NAD+ oxidoreductase | H2O + NAD + 3-Oxo-2-methylpropanoate <-> 2 H+ + NADH + Methylmalonate | cytosol | 1.2.1.3, 1.1.1.70 | OCPOBL_10960 | -
rxn02826_c0: N-Acetylputrescine:oxygen oxidoreductase(deaminating)(flavin-containing) | H2O + O2 + N-Acetylputrescine -> H2O2 + NH3 + N4-Acetylaminobutanal | cytosol | 1.4.3.4, 1.4.3.9 | OCPOBL_01345 or OCPOBL_01800 or OCPOBL_01850 or OCPOBL_01920 | -
rxn03423_c0: N4-Acetylaminobutanal:NAD+ oxidoreductase | H2O + NAD + N4-Acetylaminobutanal <-> 2 H+ + NADH + 4-Acetamidobutanoate | cytosol | 1.2.1.3, 1.1.1.70 | OCPOBL_10960 | -
rxn02853_c0: Imidazole acetaldehyde:NAD+ oxidoreductase | H2O + NAD + Imidazole acetaldehyde <-> 2 H+ + NADH + 4-Imidazoleacetate | cytosol | 1.2.1.3, 1.1.1.70 | OCPOBL_10960 | -
rxn02993_c0: 4-(2-Aminoethyl)-1,2-benzenediol:oxygen oxidoreductase(deaminating)(flavin-containing) | H2O + O2 + Dopamine -> H2O2 + NH3 + Protocatechuatealdehyde | cytosol | 1.4.3.4, 1.4.3.9 | OCPOBL_01345 or OCPOBL_01800 or OCPOBL_01850 or OCPOBL_01920 | -
rxn02364_c0: 3,4-Dihydroxyphenylacetaldehyde:NAD+ oxidoreductase | H2O + NAD + Protocatechuatealdehyde <-> 2 H+ + NADH + Homoprotocatechuate | cytosol | 1.2.1.3, 1.1.1.70 | OCPOBL_10960 | -
rxn03195_c0: N-Methylhistamine:oxygen oxidoreductase (deaminating) (copper-containing) | H2O + O2 + 3-Methylhistamine -> H2O2 + NH3 + Methylimidazoleacetaldehyde | cytosol | 1.4.3.4, 1.4.3.9 | OCPOBL_01345 or OCPOBL_01800 or OCPOBL_01850 or OCPOBL_01920 | -
rxn03282_c0: rxn03282 | NAD + 5beta-Cholestane-3alpha,7alpha,26-triol <-> H+ + NADH + 3alpha,7alpha-Dihydroxy-5beta-cholestan-26-al | cytosol | 1.1.1.1 | OCPOBL_06535 or OCPOBL_08295 or OCPOBL_15640 | -
rxn03106_c0: 3alpha,7alpha-Dihydroxy-5beta-cholestan-26-al:NAD+ oxidoreductase | H2O + NAD + 3alpha,7alpha-Dihydroxy-5beta-cholestan-26-al <-> 2 H+ + NADH + 3alpha,7alpha-Dihydroxy-5beta-cholestanate | cytosol | 1.2.1.3, 1.1.1.70 | OCPOBL_10960 | -
rxn03342_c0: 3-Methoxytyramine:oxygen oxidoreductase (deaminating) (copper-containing) | H2O + O2 + 3-Methoxytyramine -> H2O2 + NH3 + 3-Methoxy-4-hydroxyphenylacetaldehyde | cytosol | 1.4.3.4, 1.4.3.9 | OCPOBL_01345 or OCPOBL_01800 or OCPOBL_01850 or OCPOBL_01920 | -
rxn03345_c0: L-Normetanephrine:oxygen oxidoreductase (deaminating) (copper-containing) | H2O + O2 + L-Normetanephrine -> H2O2 + NH3 + 3-Methoxy-4-hydroxyphenylglycolaldehyde | cytosol | 1.4.3.4, 1.4.3.9 | OCPOBL_01345 or OCPOBL_01800 or OCPOBL_01850 or OCPOBL_01920 | -
rxn03343_c0: 3-Methoxy-4-hydroxyphenylglycolaldehyde:NAD+ oxidoreductase | H2O + NAD + 3-Methoxy-4-hydroxyphenylglycolaldehyde <-> 2 H+ + NADH + Vanillylmandelic acid | cytosol | 1.2.1.3, 1.1.1.70 | OCPOBL_10960 | -
rxn03346_c0: L-Metanephrine:oxygen oxidoreductase (deaminating) (flavin-containing) | H2O + O2 + L-Metanephrine -> H2O2 + Methanamine + 3-Methoxy-4-hydroxyphenylglycolaldehyde | cytosol | 1.4.3.4, 1.4.3.9 | OCPOBL_01345 or OCPOBL_01800 or OCPOBL_01850 or OCPOBL_01920 | -
rxn03358_c0: 3-Hydroxykynurenamine:oxygen oxidoreductase(deaminating)(flavin-containing) | O2 + 3-Hydroxykynurenamine -> H2O2 + NH3 + Quinoline-4,8-diol | cytosol | 1.4.3.4, 1.4.3.9 | OCPOBL_01345 or OCPOBL_01800 or OCPOBL_01850 or OCPOBL_01920 | -
rxn03359_c0: 5-Hydroxykynurenamine:oxygen oxidoreductase(deaminating)(flavin-containing) | O2 + 5-Hydroxykynurenamine -> H2O2 + NH3 + Quinoline-4,6-diol | cytosol | 1.4.3.4, 1.4.3.9 | OCPOBL_01345 or OCPOBL_01800 or OCPOBL_01850 or OCPOBL_01920 | -
rxn03598_c0: Chloroacetaldehyde:NAD+ oxidoreductase | H2O + NAD + 2-Chloroethanal <-> 2 H+ + NADH + Chloroacetic acid | cytosol | 1.2.1.3, 1.1.1.70 | OCPOBL_10960 | -
rxn03955_c0: 3-Methylbutanol:NAD(P) oxidoreductase | NAD + Isoamyl alcohol <-> H+ + NADH + 3-Methylbutanal | cytosol | 1.1.1.1 | OCPOBL_06535 or OCPOBL_08295 or OCPOBL_15640 | -
rxn04234_c0: Aldehyde:NAD+ oxidoreductase | H2O + NAD + Perillaldehyde <-> 2 H+ + NADH + Perillic acid | cytosol | 1.2.1.3, 1.1.1.70 | OCPOBL_10960 | -
rxn04726_c0: 1-hydroxymethylnaphthalene:NAD+ oxidoreductase | NAD + 1-Naphthalenemethanol <-> H+ + NADH + 1-Naphthaldehyde | cytosol | 1.1.1.1 | OCPOBL_06535 or OCPOBL_08295 or OCPOBL_15640 | -
rxn04736_c0: (2-naphthyl)methanol:NAD+ oxidoreductase | NAD + (2-Naphthyl)methanol <-> H+ + NADH + 2-Naphthaldehyde | cytosol | 1.1.1.1 | OCPOBL_06535 or OCPOBL_08295 or OCPOBL_15640 | -
rxn04908_c0: Trichloroethanol:NAD+ oxidoreductase | H+ + NADH + Chloral hydrate -> H2O + NAD + Trichloroethanol | cytosol | 1.1.1.1 | OCPOBL_06535 or OCPOBL_08295 or OCPOBL_15640 | -
rxn09975_c0: 1-octanal dehydrogenase (NAD+) | H2O + NAD + octanal <-> 2 H+ + NADH + octanoate | cytosol | 1.2.1.3, 1.1.1.70 | OCPOBL_10960 | -
rxn19124_c0: fatty aldehyde dehydrogenase | H2O + NAD + 1-Octanal <-> 2 H+ + NADH + octanoate | cytosol | 1.2.1.3, 1.1.1.70 | OCPOBL_10960 | -
rxn11809_c0: alcophosphamide:NAD+ oxidoreductase | H+ + NADH + Aldophosphamide <-> NAD + Alcophosphamide | cytosol | 1.1.1.1 | OCPOBL_06535 or OCPOBL_08295 or OCPOBL_15640 | -
rxn11834_c0: 2-phenyl-1,3-propanediol monocarbamate:NAD+ oxidoreductase | NAD + 2-Phenyl-1,3-propanediol monocarbamate <-> H+ + NADH + 3-Carbamoyl-2-phenylpropionaldehyde | cytosol | 1.1.1.1 | OCPOBL_06535 or OCPOBL_08295 or OCPOBL_15640 | -
rxn11838_c0: 4-hydroxy-5-phenyltetrahydro-1,3-oxazin-2-one:NAD+ oxidoreductase | NAD + 4-Hydroxy-5-phenyltetrahydro-1,3-oxazin-2-one <-> H+ + NADH + 5-Phenyl-1,3-oxazinane-2,4-dione | cytosol | 1.1.1.1 | OCPOBL_06535 or OCPOBL_08295 or OCPOBL_15640 | -
rxn11875_c0: didemethylcitalopram:oxygen oxidoreductase(deaminating)(flavin-containing) | H2O + O2 + Didemethylcitalopram -> H2O2 + NH3 + Citalopram aldehyde | cytosol | 1.4.3.4, 1.4.3.9 | OCPOBL_01345 or OCPOBL_01800 or OCPOBL_01850 or OCPOBL_01920 | -
rxn12038_c0: Citalopram:oxygen oxidoreductase(deaminating)(flavin-containing) | H2O + O2 + Citalopram -> H2O2 + Citalopram aldehyde + (CH3)2NH | cytosol | 1.4.3.4, 1.4.3.9 | OCPOBL_01345 or OCPOBL_01800 or OCPOBL_01850 or OCPOBL_01920 | -
rxn12039_c0: Demethylcitalopram:oxygen oxidoreductase(deaminating)(flavin-containing) | H2O + O2 + Demethylcitalopram -> H2O2 + Methanamine + Citalopram aldehyde | cytosol | 1.4.3.4, 1.4.3.9 | OCPOBL_01345 or OCPOBL_01800 or OCPOBL_01850 or OCPOBL_01920 | -
rxn14054_c0: trans-3-Chloro-2-propene-1-ol:NAD+ oxidoreductase | NAD + trans-3-Chloro-2-propene-1-ol <-> H+ + NADH + 3-Chloroallyl aldehyde | cytosol | 1.1.1.1 | OCPOBL_06535 or OCPOBL_08295 or OCPOBL_15640 | -
rxn14089_c0: cis-3-Chloro-2-propene-1-ol:NAD+ oxidoreductase | NAD + cis-3-Chloro-2-propene-1-ol <-> H+ + NADH + cis-3-Chloroallyl aldehyde | cytosol | 1.1.1.1 | OCPOBL_06535 or OCPOBL_08295 or OCPOBL_15640 | -
rxn33160_c0: 3-Butyn-1-al:NAD+ oxidoreductase | H2O + NAD + 3-Butyn-1-al <-> 2 H+ + NADH + 3-Butynoate | cytosol | 1.2.1.3, 1.1.1.70 | OCPOBL_10960 | -